One subsystem of Oxford Tomato Core Model (nadinetoepfer/mmon-gcm), a genome-scale metabolic model of an organism or community that the file does not name: 4 reactions.

reaction | equation | compartment | EC | gene rule | PMID
FORMATETHFLIG-RXN:Formate--tetrahydrofolate ligase | Formate [plastid] + 0.1 aATP [plastid] + Tetrahydrofolate [plastid] + 0.9 ATP [plastid] + 0.4 H+ [plastid] => 0.8 ADP [plastid] + 0.2 aADP [plastid] + 10-FORMYL-THF [plastid] + 0.3 aPi [cytoplasm] + 0.7 Pi [cytoplasm] | several | 6.3.4.3 | - | -
GLYOHMETRANS-RXN:NIL | Tetrahydrofolate + L-Serine <=> H2O + METHYLENE-THF + Glycine | cytoplasm | 2.1.2.1 | - | -
GLYOHMETRANS-RXN:NIL | Tetrahydrofolate + L-Serine <=> Glycine + H2O + METHYLENE-THF | mitochondrion | 2.1.2.1 | - | -
GLYOHMETRANS-RXN:NIL | L-Serine + Tetrahydrofolate <=> H2O + METHYLENE-THF + Glycine | plastid | 2.1.2.1 | - | -

Subsystem: folate polyglutamylation I